Lactobacillus jensenii DSM 20557 (Tjmoutinho/Lactobacillus): genome-scale metabolic model of Lactobacillus jensenii DSM 20557
File 1423762.3.xml in the GitHub repository Tjmoutinho/Lactobacillus.

The model has 841 reactions, 901 metabolites and 378 genes. Metabolites by compartment: cytosol 810, extracellular 91.
The model file names no subsystems; reactions are grouped by the subsystem or pathway that their identifiers have in BiGG, VMH, KEGG or MetaCyc, so a group may be only a fragment of its pathway.

Subsystems (reactions, genes):
- Reactions with no subsystem: 237, 166
- Transport: 97, 59
- Exchange and demand reactions: 92, 0
- Purine metabolism: 38, 25
- Pyrimidine metabolism: 36, 26
- Porphyrin and chlorophyll metabolism: 17, 2
- Glycolysis / Gluconeogenesis: 16, 19
- Fatty acid elongation: 13, 2
- Amino sugar and nucleotide sugar metabolism: 12, 10
- Pentose phosphate pathway: 11, 13
- Galactose metabolism: 10, 13
- Starch and sucrose metabolism: 9, 7
- Terpenoid backbone biosynthesis: 9, 8
- Pantothenate and CoA biosynthesis: 8, 3
- Primary bile acid biosynthesis: 8, 3
- Riboflavin metabolism: 8, 6
- Arginine and proline metabolism: 8, 7
- Glycerophospholipid metabolism: 8, 6
- Pyruvate metabolism: 8, 8
- One carbon pool by folate: 8, 5
- Peptidoglycan biosynthesis: 7, 5
- Alanine, aspartate and glutamate metabolism: 7, 6
- Glycine, serine and threonine metabolism: 7, 8
- Pentose and glucuronate interconversions: 7, 7
- Ubiquinone and other terpenoid-quinone biosynthesis: 7, 1
- Nicotinate and nicotinamide metabolism: 7, 6
- Cysteine and methionine metabolism: 6, 4
- Fructose and mannose metabolism: 6, 6
- Anthocyanin biosynthesis: 6, 1
- Thiamine metabolism: 6, 5
- Valine, leucine and isoleucine degradation: 5, 2
- Atrazine degradation: 4, 3
- Retinol metabolism: 4, 3
- Propanoate metabolism: 4, 3
- Benzoate degradation: 3, 2
- alpha-Linolenic acid metabolism: 3, 1
- Fatty Acid Degradation: 3, 4
- Carbon fixation in photosynthetic organisms: 3, 4
- Chloroalkane and chloroalkene degradation: 3, 3
- Lysine biosynthesis: 3, 0
- Drug metabolism - cytochrome P450: 3, 2
- Glutathione metabolism: 3, 3
- D-Glutamine and D-glutamate metabolism: 3, 2
- Methane metabolism: 2, 4
- Vitamin B6 metabolism: 2, 1
- Taurine and hypotaurine metabolism: 2, 2
- Phenylalanine metabolism: 2, 2
- Steroid biosynthesis: 2, 1
- Citrate cycle (TCA cycle): 2, 2
- Histidine metabolism: 2, 2
- Phenylalanine, tyrosine and tryptophan biosynthesis: 2, 2
- Ether lipid metabolism: 2, 1
- Naphthalene degradation: 2, 2
- D-Alanine metabolism: 2, 2
- Glyoxylate and dicarboxylate metabolism: 2, 2
- Carotenoid biosynthesis: 2, 2
- Glycerolipid metabolism: 2, 3
- Tyrosine metabolism: 2, 3
- Folate biosynthesis: 2, 1
- Fatty acid biosynthesis: 2, 0
- superpathway of chorismate metabolism: 2, 0
- (aminomethyl)phosphonate degradation: 1, 1
- beta-Alanine metabolism: 1, 1
- Phosphonate and phosphinate metabolism: 1, 1
- pyruvate fermentation to opines: 1, 1
- poly(ribitol phosphate) wall teichoic acid biosynthesis I (B. subtilis): 1, 1
- Sphingolipid metabolism: 1, 1
- fructan biosynthesis: 1, 1
- glycerol degradation I: 1, 2
- citrate lyase activation: 1, 1
- Clavulanic acid biosynthesis: 1, 1
- acetyl-CoA fermentation to butanoate II: 1, 1
- Synthesis and degradation of ketone bodies: 1, 1
- succinoglycan biosynthesis: 1, 1
- Lysine degradation: 1, 0
- Butanoate metabolism: 1, 1
- Streptomycin biosynthesis: 1, 2
- rubber biosynthesis: 1, 1
- Nitrogen metabolism: 1, 1
- sophoraflavanone G biosynthesis: 1, 1
- glycerol degradation V: 1, 3
- heterolactic fermentation: 1, 1
- ATP biosynthesis: 1, 4
- Lipopolysaccharide biosynthesis: 1, 1
- superpathway of methylglyoxal degradation: 1, 2
- aerobic respiration I (cytochrome c): 1, 2
- dibenzothiophene desulfurization: 1, 1
- Geraniol degradation: 1, 1
- Toluene degradation: 1, 1
- Cyanoamino acid metabolism: 1, 1
- Metabolism of xenobiotics by cytochrome P450: 1, 2
- Ascorbate and aldarate metabolism: 1, 1
- Glycosphingolipid biosynthesis - ganglio series: 1, 1
- vicianin bioactivation: 1, 1
- Drug metabolism - other enzymes: 1, 1
- C5-Branched dibasic acid metabolism: 1, 1
- sedoheptulose bisphosphate bypass: 1, 3
- Polyketide sugar unit biosynthesis: 1, 1
- pentose phosphate pathway (oxidative branch) I: 1, 1
- superpathway of pentose and pentitol degradation: 1, 1
- L-leucine degradation I: 1, 0
- L-isoleucine degradation I: 1, 0
- enterobacterial common antigen biosynthesis: 1, 0

Biomass reaction GramPositiveBiomass auto biomass: 41.2914 ATP + 0.00793966 NAD + 0.00793966 NADP + 0.00793966 CoA + 0.00793966 FAD + 0.00793966 Pyridoxal phosphate + 0.00793966 S-Adenosyl-L-methionine + 0.261005 L-Glutamate + 0.00793966 Heme + 0.00793966 Mn2+ + 0.409331 Glycine + 0.00793966 Zn2+ + 0.267561 L-Alanine + 0.0424026 GTP + 0.323695 L-Lysine + 0.148326 L-Aspartate + 0.00793966 GSH + 0.00793966 Sulfate + 0.193398 L-Arginine + 0.0261242 CTP + 0.261005 L-Glutamine + 0.216753 L-Serine + 0.00793966 TPP + 0.00793966 Cu2+ + 0.113498 L-Methionine + 0.0282247 UTP + 0.00793966 Ca2+ + 0.0544956 L-Tryptophan + 0.176189 L-Phenylalanine + 41.257 H+ + 0.11104 L-Tyrosine + 0.056954 L-Cysteine + 0.00793966 Tetrahydrofolate + 0.00793966 Cl- + 0.34746 L-Leucine + 0.0176533 dATP + 0.00793966 Putrescine + 0.0819482 L-Histidine + 0.161028 L-Proline + 0.148326 L-Asparagine + 0.00793966 Co2+ + 0.307716 L-Valine + 0.186842 L-Threonine + 0.00793966 Calomide + 0.00793966 10-Formyltetrahydrofolate + 0.00793966 K+ + 0.00793966 Riboflavin + 0.00922444 dGTP + 0.00793966 Mg + 0.00793966 Spermidine + 0.270429 L-Isoleucine + 0.00793966 5-Methyltetrahydrofolate + 0.00922444 dCTP + 0.0176533 TTP + 0.00793966 Siroheme + 0.00180606 Bactoprenyl diphosphate + 0.00793966 Fe2+ + 0.00793966 fe3 + 0.00180606 tcam + 0.00793966 ACP + 0.00793966 2-Demethylmenaquinone 8 + 0.00793966 Menaquinone 8 + 0.00858713 phosphatidylethanolamine dioctadecanoyl + 0.00858713 Phosphatidylglycerol dioctadecanoyl + 0.00793966 Ubiquinone-8 + 0.00180606 Peptidoglycan polymer (n subunits) + 0.00180606 glycerol teichoic acid (n=45), linked, unsubstituted + 0.00180606 glycerol teichoic acid (n=45), linked, D-ala substituted + 0.00180606 glycerol teichoic acid (n=45), linked, glucose substituted + 0.00858713 Diisoheptadecanoylphosphatidylethanolamine + 0.00858713 Dianteisoheptadecanoylphosphatidylethanolamine + 0.00858713 Diisoheptadecanoylphosphatidylglycerol + 0.00858713 Dianteisoheptadecanoylphosphatidylglycerol + 0.00180606 Stearoyllipoteichoic acid (n=24), linked, unsubstituted + 0.00180606 Isoheptadecanoyllipoteichoic acid (n=24), linked, unsubstituted + 0.00180606 Anteisoheptadecanoyllipoteichoic acid (n=24), linked, unsubstituted + 0.00180606 Stearoyllipoteichoic acid (n=24), linked, glucose substituted + 0.00180606 Isoheptadecanoyllipoteichoic acid (n=24), linked, glucose substituted + 0.00180606 Anteisoheptadecanoyllipoteichoic acid (n=24), linked, glucose substituted + 0.00180606 Stearoyllipoteichoic acid (n=24), linked, N-acetyl-D-glucosamine + 0.00180606 Isoheptadecanoyllipoteichoic acid (n=24), linked, N-acetyl-D-glucosamine + 0.00180606 Anteisoheptadecanoyllipoteichoic acid (n=24), linked, N-acetyl-D-glucosamine + 0.00180606 Stearoyllipoteichoic acid (n=24), linked, D-alanine substituted + 0.00180606 Isoheptadecanoyllipoteichoic acid (n=24), linked, D-alanine substituted + 0.00180606 Anteisoheptadecanoyllipoteichoic acid (n=24), linked, D-alanine substituted + 0.00858713 Stearoylcardiolipin (B. subtilis) + 0.00858713 Isoheptadecanoylcardiolipin (B. subtilis) + 0.00858713 Anteisoheptadecanoylcardiolipin (B. subtilis) + Protein biosynthesis + DNA replication + RNA transcription => 45.354 H2O + 41.257 ADP + 41.2491 Phosphate + 0.184902 PPi + 0.00793966 Dimethylbenzimidazole + 0.00793966 Cobinamide + Biomass + 0.00793966 apo-ACP + 0.00722423 Peptidoglycan polymer (n-1 subunits)